One subsystem of 374930.9 (emmamglass/PATHGENN), a genome-scale metabolic model of Haemophilus influenzae PittEE: 14 reactions and 18 genes.
The model file names no subsystems; reactions are grouped by the subsystem or pathway that their identifiers have in BiGG, VMH, KEGG or MetaCyc, so a group may be only a fragment of its pathway.
The model names genes by KEGG entries, such as hip:CGSHiEE_02050. These are probably homologs, not this organism's own genes.

1. L-Fucose Aldose-Ketose-Isomerase, EC 5.3.1.25, 5.3.1.3
   L-Fucose ⇌ L-Fuculose  (cytosol)
   Genes: hip:CGSHiEE_02050

2. ATP:L-fuculose 1-phosphotransferase, EC 2.7.1.51
   ATP + L-Fuculose ⇌ L-Fuculose1-phosphate + ADP + H+  (cytosol)
   Genes: hip:CGSHiEE_02045

3. L-Fuculose-1-Phosphate Lactaldehyde-Lyase, EC 4.1.2.17
   L-Fuculose1-phosphate ⇌ L-Lactaldehyde + Glycerone-phosphate  (cytosol)
   Genes: hit:NTHI0866 or rpne:NCTC8284_00979

4. D-Fructose 1-phosphate D-glyceraldehyde-3-phosphate-lyase, EC 4.1.2.13
   D-fructose-1-phosphate ⇌ D-Glyceraldehyde + Glycerone-phosphate  (cytosol)
   Genes: dov:DSCO28_33870 or hip:CGSHiEE_00370

5. D-Allose-6-Phosphate Aldose-Ketose-Isomerase, EC 5.3.1.-
   D-Allose 6-phosphate ⇌ Allulose 6-phosphate  (cytosol)
   Genes: pcay:FRD00_24375

6. Protein-N(pai)-phosphohistidine:sugar N(pai)-phosphotransferase, EC 2.7.1.69
   D-Mannitol + Protein N-pros-phosphohistidine ⇌ Protein histidine + 1-O-phosphonato-D-mannitol  (cytosol)
   Genes: dat:HRM2_08670 or hhl:Halha_0279

7. Protein-N(pai)-phosphohistidine:sugar N(pai)-phosphotransferase, EC 2.7.1.69
   beta-D-Mannose + Protein N-pros-phosphohistidine ⇌ D-mannose-6-phosphate + Protein histidine  (cytosol)
   Genes: lzh:D1B17_12095

8. D-mannose-6-phosphate aldose-ketose-isomerase, EC 5.3.1.8
   D-mannose-6-phosphate ⇌ 6-O-phosphonato-beta-D-fructofuranose  (cytosol)
   Genes: hia:H733_0771

9. D-Mannose 6-phosphate 1,6-phosphomutase, EC 5.4.2.8
   D-Mannose1-phosphate ⇌ D-mannose-6-phosphate  (cytosol)
   Genes: hip:CGSHiEE_08405

10. Protein-N(pai)-phosphohistidine:sugar N(pai)-phosphotransferase, EC 2.7.1.69
   D-Fructose + Protein N-pros-phosphohistidine ⇌ D-fructose-1-phosphate + Protein histidine  (cytosol)
   Genes: hip:CGSHiEE_00760 or bthv:CQJ30_06945

11. Fructose-1-Phosphate Kinase, EC 2.7.1.56
   ATP + D-fructose-1-phosphate ⇌ ADP + H+ + D-fructose-1,6-bisphosphate  (cytosol)
   Genes: hip:CGSHiEE_00755

12. D-Glucitol:NAD+ 2-oxidoreductase, EC 1.1.1.124, 1.1.1.138, 1.1.1.14
   Sorbitol + NAD ⇌ NADH + H+ + D-Fructose  (cytosol)
   Genes: lpav:PLANPX_5449

13. beta-D-Fructan fructohydrolase, EC 3.2.1.80
   Levan + H2O ⇌ D-Fructose  (cytosol)
   Genes: marf:CJ739_2575

14. alpha-D-Glucose aldose-ketose-isomerase, EC 5.3.1.5
   ALPHA-D-GLUCOSE ⇌ D-Fructose  (cytosol)
   Genes: hin:HI1112

Subsystem: Fructose and mannose metabolism